Reactions with no subsystem in Octadecabacter arcticus 238 (part 1 of 2)
Subsystem of KBase model GCF_000155735.2, a genome-scale metabolic model of Octadecabacter arcticus 238. It holds 194 reactions and 204 genes.

- ATP + CoA + fa6 -> PPi + AMP + fa6coa in the cytosol. FACOAL160(ISO) (EC 6.2.1.3), encoded by OA238_RS29025 and OA238_RS08190 and OA238_RS28395 and OA238_RS13180 and OA238_RS23485.
- fa6coa + 1-isohexadecanoyl-sn-glycerol 3-phosphate -> CoA + H+ + 1,2-diisohexadecanoyl-sn-glycerol 3-phosphate in the cytosol. isohexadecanoyl-1-acylglycerol-3-phosphate O-acyltransferase (EC 2.3.1.51), encoded by OA238_RS10260 and OA238_RS16910.
- CTP + 1,2-diisohexadecanoyl-sn-glycerol 3-phosphate <-> PPi + H+ + CDP-1,2-diisohexadecanoylglycerol in the cytosol. isohexadecanoyl-phosphatidate cytidylyltransferase (EC 2.7.7.41), encoded by OA238_RS11870 and OA238_RS16915.
- Glycerol-3-phosphate + CDP-1,2-diisohexadecanoylglycerol <-> CMP + Diisohexadecanoylphosphatidylglycerophosphate in the cytosol. isohexadecanoyl-CDPdiacylglycerol:sn-glycerol-3-phosphate 3-phosphatidyltransferase (EC 2.7.8.5), encoded by OA238_RS20805.
- H2O + Diisohexadecanoylphosphatidylglycerophosphate -> Phosphate + H+ + Diisohexadecanoylphosphatidylglycerol in the cytosol. isohexadecanoyl-Phosphatidylglycerophosphate phosphohydrolase (EC 3.1.3.27), encoded by OA238_RS10490.
- ATP + 1,2-Diisohexadecanoyl-sn-glycerol <-> ADP + 1,2-diisohexadecanoyl-sn-glycerol 3-phosphate in the cytosol. isohexadecanoyl-Diacylglycerol kinase (EC 2.7.1.107), encoded by OA238_RS18445.
- Glycerol-3-phosphate + fa6coa -> CoA + 1-isohexadecanoyl-sn-glycerol 3-phosphate in the cytosol. isohexadecanoyl-glycerol-3-phosphate O-acyltransferase (EC 2.3.1.15), encoded by OA238_RS20610 and OA238_RS12480.
- CoA + 2 H+ + 14-methyl-pentadecanoyl-ACP <-> fa6coa + ACP in the cytosol. 14-methyl-pentadecanoyl-ACP:[acyl-carrier-protein] transferase (EC 2.3.1.0), encoded by OA238_RS05875.
- CoA + Myristoyl-ACP <-> Myristoyl-CoA + ACP in the cytosol. [Acyl-carrier-protein] acetyltransferase, encoded by OA238_RS05875.
- Glycerol-3-phosphate + Myristoyl-CoA -> CoA + 1-tetradecanoyl-sn-glycerol 3-phosphate in the cytosol. myristoyl-glycerol-3-phosphate O-acyltransferase (EC 2.3.1.15), encoded by OA238_RS12480 and OA238_RS20610.
- H+ + Myristoyl-CoA + 1-tetradecanoyl-sn-glycerol 3-phosphate -> CoA + 1,2-ditetradecanoyl-sn-glycerol 3-phosphate in the cytosol. myristoyl-1-acylglycerol-3-phosphate O-acyltransferase (EC 2.3.1.51), encoded by OA238_RS10260 and OA238_RS16910.
- CoA + H+ + Octodecanoyl-ACP <-> strcoa + ACP in the cytosol. stearyl-ACP:[acyl-carrier-protein] transferase (EC 2.3.1.3), encoded by OA238_RS05875.
- H+ + strcoa + 1-octadecanoyl-sn-glycerol 3-phosphate -> CoA + 1,2-dioctadecanoyl-sn-glycerol 3-phosphate in the cytosol. stearoyl-1-acylglycerol-3-phosphate O-acyltransferase (EC 2.3.1.51), encoded by OA238_RS10260 and OA238_RS16910.
- CoA + 2 H+ + 13-methyl-tetra-decanoyl-ACP <-> fa3coa + ACP in the cytosol. 13-methyl-tetra-decanoyl-ACP:[acyl-carrier-protein] transferase (EC 2.3.1.0), encoded by OA238_RS05875.
- Glycerol-3-phosphate + fa3coa -> CoA + 1-isopentadecanoyl-sn-glycerol 3-phosphate in the cytosol. isopentadecanoyl-glycerol-3-phosphate O-acyltransferase (EC 2.3.1.15), encoded by OA238_RS12480 and OA238_RS20610.
- fa3coa + 1-isopentadecanoyl-sn-glycerol 3-phosphate -> CoA + H+ + 1,2-diisopentadecanoyl-sn-glycerol 3-phosphate in the cytosol. isopentadecanoyl-1-acylglycerol-3-phosphate O-acyltransferase (EC 2.3.1.51), encoded by OA238_RS10260 and OA238_RS16910.
- ATP + 1,2-Diisopentadecanoyl-sn-glycerol <-> ADP + 1,2-diisopentadecanoyl-sn-glycerol 3-phosphate in the cytosol. isopentadecanoyl-Diacylglycerol kinase (EC 2.7.1.107), encoded by OA238_RS18445.
- CTP + 1,2-diisopentadecanoyl-sn-glycerol 3-phosphate <-> PPi + H+ + CDP-1,2-diisopentadecanoylglycerol in the cytosol. isopentadecanoyl-phosphatidate cytidylyltransferase (EC 2.7.7.41), encoded by OA238_RS11870 and OA238_RS16915.
- Glycerol-3-phosphate + CDP-1,2-diisopentadecanoylglycerol <-> CMP + Diisopentadecanoylphosphatidylglycerophosphate in the cytosol. isopentadecanoyl-CDPdiacylglycerol:sn-glycerol-3-phosphate 3-phosphatidyltransferase (EC 2.7.8.5), encoded by OA238_RS20805.
- H2O + Diisopentadecanoylphosphatidylglycerophosphate -> Phosphate + H+ + Diisopentadecanoylphosphatidylglycerol in the cytosol. isopentadecanoyl-Phosphatidylglycerophosphate phosphohydrolase (EC 3.1.3.27), encoded by OA238_RS10490.
- 2-Methylbutyryl-CoA + ACP <-> CoA + H+ + 2-methylbutyryl-ACP in the cytosol. 2-methylbutanoyl-CoA:[acyl-carrier-protein] transferase (EC 2.3.1.0), encoded by OA238_RS05875.
- Malonyl-acyl-carrierprotein- + 2-methylbutyryl-ACP -> CO2 + ACP + 4-methyl-3-oxo-hexanoyl-ACP in the cytosol. 4-methyl-3-oxo-hexanoyl-ACP:malonyl-[acyl-carrier-protein] C-acyltransferase (decarboxylating) (EC 2.3.1.0), encoded by OA238_RS18635 and OA238_RS05895 and OA238_RS12485.
- Isobutyryl-CoA + ACP <-> CoA + H+ + isobutyryl-ACP in the cytosol. 2-methylpropionyl-CoA:[acyl-carrier-protein] transferase (EC 2.3.1.0), encoded by OA238_RS05875.
- Malonyl-acyl-carrierprotein- + isobutyryl-ACP -> CO2 + ACP + 4-methyl-3-oxo-pentanoyl-ACP in the cytosol. 2-methylpropionyl-ACP:malonyl-[acyl-carrier-protein] C-acyltransferase (decarboxylating) (EC 2.3.1.0), encoded by OA238_RS12485 and OA238_RS05895 and OA238_RS18635.
- CoA + 2 H+ + 14-methyl-hexa-decanoyl-ACP <-> fa12coa + ACP in the cytosol. 14-methyl-hexa-decanoyl-ACP:[acyl-carrier-protein] transferase (EC 2.3.1.0), encoded by OA238_RS05875.
- fa12coa + 1-anteisoheptadecanoyl-sn-glycerol 3-phosphate -> CoA + H+ + 1,2-dianteisoheptadecanoyl-sn-glycerol 3-phosphate in the cytosol. anteisoheptadecanoyl-1-acylglycerol-3-phosphate O-acyltransferase (EC 2.3.1.51), encoded by OA238_RS10260 and OA238_RS16910.
- ATP + 1,2-Dianteisoheptadecanoyl-sn-glycerol <-> ADP + 1,2-dianteisoheptadecanoyl-sn-glycerol 3-phosphate in the cytosol. anteisoheptadecanoyl-Diacylglycerol kinase (EC 2.7.1.107), encoded by OA238_RS18445.
- CTP + 1,2-dianteisoheptadecanoyl-sn-glycerol 3-phosphate <-> PPi + H+ + CDP-1,2-dianteisoheptadecanoylglycerol in the cytosol. anteisoheptadecanoyl-phosphatidate cytidylyltransferase (EC 2.7.7.41), encoded by OA238_RS11870 and OA238_RS16915.
- Glycerol-3-phosphate + CDP-1,2-dianteisoheptadecanoylglycerol <-> CMP + Dianteisoheptadecanoylphosphatidylglycerophosphate in the cytosol. anteisoheptadecanoyl-CDPdiacylglycerol:sn-glycerol-3-phosphate 3-phosphatidyltransferase (EC 2.7.8.5), encoded by OA238_RS20805.
- H2O + Dianteisoheptadecanoylphosphatidylglycerophosphate -> Phosphate + H+ + Dianteisoheptadecanoylphosphatidylglycerol in the cytosol. anteisoheptadecanoyl-Phosphatidylglycerophosphate phosphohydrolase (EC 3.1.3.27), encoded by OA238_RS10490.
- 2 Dianteisoheptadecanoylphosphatidylglycerol -> Glycerol + Anteisoheptadecanoylcardiolipin (B. subtilis) in the cytosol. anteisoheptadecanoyl-cardiolipin synthase, no gene assigned.
- 35.5403 H2O + 40.1102 ATP + 0.00309647 NAD + 0.00309647 NADP + 0.00309647 CoA + 0.00309647 FAD + 0.00309647 Pyridoxal phosphate + 0.00309647 S-Adenosyl-L-methionine + 0.219088 L-Glutamate + 0.00309647 Heme + 0.00309647 Mn2+ + 0.50987 Glycine + 0.00309647 Zn2+ + 0.427934 L-Alanine + 0.135407 GTP + 0.285438 L-Lysine + 0.200831 L-Aspartate + 0.00309647 GSH + 0.00309647 Sulfate + 0.246697 L-Arginine + 0.0841036 CTP + 0.219088 L-Glutamine + 0.179456 L-Serine + 0.00309647 TPP + 0.00309647 Cu2+ + 0.127801 L-Methionine + 0.0908319 UTP + 0.00309647 Ca2+ + 0.0472019 L-Tryptophan + 0.154519 L-Phenylalanine + 0.120677 L-Tyrosine + 0.0761465 L-Cysteine + 0.00309647 Tetrahydrofolate + 0.00309647 Cl- + 0.375389 L-Leucine + 0.0143858 dATP + 0.00309647 Putrescine + 0.0792636 L-Histidine + 0.184355 L-Proline + 0.200831 L-Asparagine + 0.00309647 Co2+ + 0.352233 L-Valine + 0.211073 L-Threonine + 0.00309647 Calomide + 0.00309647 10-Formyltetrahydrofolate + 0.00309647 K+ + 0.00309647 Riboflavin + 0.0176538 dGTP + 0.00309647 Mg + 0.00309647 Spermidine + 0.241799 L-Isoleucine + 0.00309647 5-Methyltetrahydrofolate + 0.0176538 dCTP + 0.0143858 TTP + 0.00309647 Siroheme + 0.0250106 Bactoprenyl diphosphate + 0.00309647 Fe2+ + 0.00309647 fe3 + 0.00309647 ACP + 0.00309647 2-Demethylmenaquinone 8 + 0.0250106 core oligosaccharide lipid A + 0.00309647 Menaquinone 8 + 0.010648 phosphatidylethanolamine dioctadecanoyl + 0.010648 Phosphatidylglycerol dioctadecanoyl + 0.00309647 Ubiquinone-8 + 0.0250106 Peptidoglycan polymer (n subunits) + 0.010648 Diisoheptadecanoylphosphatidylethanolamine + 0.010648 Dianteisoheptadecanoylphosphatidylethanolamine + 0.010648 Diisoheptadecanoylphosphatidylglycerol + 0.010648 Dianteisoheptadecanoylphosphatidylglycerol + 0.010648 Stearoylcardiolipin (B. subtilis) + 0.010648 Isoheptadecanoylcardiolipin (B. subtilis) + 0.010648 Anteisoheptadecanoylcardiolipin (B. subtilis) + Protein biosynthesis + DNA replication + RNA transcription -> 40 ADP + 39.9969 Phosphate + 0.484597 PPi + 40 H+ + 0.00309647 Dimethylbenzimidazole + 0.00309647 Cobinamide + Biomass + 0.00309647 apo-ACP + 0.0250106 Peptidoglycan polymer (n-1 subunits) in the cytosol. GramNegativeBiomass auto biomass, no gene assigned.
- Undecaprenyl-diphospho-N-acetylmuramoyl--N-acetylglucosamine-L-ala-D-glu-meso-2-6-diaminopimeloyl-D-ala-D-ala + Peptidoglycan polymer (n-1 subunits) <-> Bactoprenyl diphosphate + Peptidoglycan polymer (n subunits) in the cytosol. Peptidoglycan subunit synthesis, encoded by OA238_RS00810.
- L-Serine + CDP-1,2-dianteisoheptadecanoylglycerol -> CMP + 2 H+ + Dianteisoheptadecanoylphosphatidylserine in the cytosol. anteisoheptadecanoyl-CDPdiacylglycerol-serine O-phosphatidyltransferase (EC 2.7.8.8), no gene assigned.
- 2 H+ + Dianteisoheptadecanoylphosphatidylserine -> CO2 + Dianteisoheptadecanoylphosphatidylethanolamine in the cytosol. anteisoheptadecanoyl-phosphatidylserine decarboxylase (EC 4.1.1.65), no gene assigned.
- Glycerol-3-phosphate + fa12coa -> CoA + 1-anteisoheptadecanoyl-sn-glycerol 3-phosphate in the cytosol. anteisoheptadecanoyl-glycerol-3-phosphate O-acyltransferase (EC 2.3.1.15), encoded by OA238_RS20610 and OA238_RS12480.
- CoA + 2 H+ + 12-methyl-tetra-decanoyl-ACP <-> fa4coa + ACP in the cytosol. 12-methyl-tetra-decanoyl-ACP:[acyl-carrier-protein] transferase (EC 2.3.1.0), encoded by OA238_RS05875.
- Glycerol-3-phosphate + fa4coa -> CoA + 1-anteisopentadecanoyl-sn-glycerol 3-phosphate in the cytosol. anteisopentadecanoyl-glycerol-3-phosphate O-acyltransferase (EC 2.3.1.15), encoded by OA238_RS12480 and OA238_RS20610.
- fa4coa + 1-anteisopentadecanoyl-sn-glycerol 3-phosphate -> CoA + H+ + 1,2-dianteisopentadecanoyl-sn-glycerol 3-phosphate in the cytosol. anteisopentadecanoyl-1-acylglycerol-3-phosphate O-acyltransferase (EC 2.3.1.51), encoded by OA238_RS10260 and OA238_RS16910.
- CTP + 1,2-dianteisopentadecanoyl-sn-glycerol 3-phosphate <-> PPi + H+ + CDP-1,2-dianteisopentadecanoylglycerol in the cytosol. anteisopentadecanoyl-phosphatidate cytidylyltransferase (EC 2.7.7.41), encoded by OA238_RS11870 and OA238_RS16915.
- Glycerol-3-phosphate + CDP-1,2-dianteisopentadecanoylglycerol <-> CMP + Dianteisopentadecanoylphosphatidylglycerophosphate in the cytosol. anteisopentadecanoyl-CDPdiacylglycerol:sn-glycerol-3-phosphate 3-phosphatidyltransferase (EC 2.7.8.5), encoded by OA238_RS20805.
- H2O + Dianteisopentadecanoylphosphatidylglycerophosphate -> Phosphate + H+ + Dianteisopentadecanoylphosphatidylglycerol in the cytosol. anteisopentadecanoyl-Phosphatidylglycerophosphate phosphohydrolase (EC 3.1.3.27), encoded by OA238_RS10490.
- ATP + 1,2-Dianteisopentadecanoyl-sn-glycerol <-> ADP + 1,2-dianteisopentadecanoyl-sn-glycerol 3-phosphate in the cytosol. anteisopentadecanoyl-Diacylglycerol kinase (EC 2.7.1.107), encoded by OA238_RS18445.
- CoA + 2 H+ + 12-methyl-tridecanoyl-ACP <-> fa1coa + ACP in the cytosol. 12-methyl-tridecanoyl-ACP:[acyl-carrier-protein] transferase (EC 2.3.1.0), encoded by OA238_RS05875.
- fa1coa + 1-isotetradecanoyl-sn-glycerol 3-phosphate -> CoA + H+ + 1,2-diisotetradecanoyl-sn-glycerol 3-phosphate in the cytosol. isotetradecanoyl-1-acylglycerol-3-phosphate O-acyltransferase (EC 2.3.1.51), encoded by OA238_RS10260 and OA238_RS16910.
- CTP + 1,2-diisotetradecanoyl-sn-glycerol 3-phosphate <-> PPi + H+ + CDP-1,2-diisotetradecanoylglycerol in the cytosol. isotetradecanoyl-phosphatidate cytidylyltransferase (EC 2.7.7.41), encoded by OA238_RS11870 and OA238_RS16915.
- Glycerol-3-phosphate + CDP-1,2-diisotetradecanoylglycerol <-> CMP + Diisotetradecanoylphosphatidylglycerophosphate in the cytosol. isotetradecanoyl-CDPdiacylglycerol:sn-glycerol-3-phosphate 3-phosphatidyltransferase (EC 2.7.8.5), encoded by OA238_RS20805.
- H2O + Diisotetradecanoylphosphatidylglycerophosphate -> Phosphate + H+ + Diisotetradecanoylphosphatidylglycerol in the cytosol. isotetradecanoyl-Phosphatidylglycerophosphate phosphohydrolase (EC 3.1.3.27), encoded by OA238_RS10490.
- ATP + 1,2-Diisotetradecanoyl-sn-glycerol <-> ADP + 1,2-diisotetradecanoyl-sn-glycerol 3-phosphate in the cytosol. isotetradecanoyl-Diacylglycerol kinase (EC 2.7.1.107), encoded by OA238_RS18445.
- Glycerol-3-phosphate + fa1coa -> CoA + 1-isotetradecanoyl-sn-glycerol 3-phosphate in the cytosol. isotetradecanoyl-glycerol-3-phosphate O-acyltransferase (EC 2.3.1.15), encoded by OA238_RS20610 and OA238_RS12480.
- CoA + 2 H+ + 15-methyl-hexa-decanoyl-ACP <-> fa11coa + ACP in the cytosol. 15-methyl-hexa-decanoyl-ACP:[acyl-carrier-protein] transferase (EC 2.3.1.0), encoded by OA238_RS05875.
- Glycerol-3-phosphate + fa11coa -> CoA + 1-isoheptadecanoyl-sn-glycerol 3-phosphate in the cytosol. isoheptadecanoyl-glycerol-3-phosphate O-acyltransferase (EC 2.3.1.15), encoded by OA238_RS12480 and OA238_RS20610.
- fa11coa + 1-isoheptadecanoyl-sn-glycerol 3-phosphate -> CoA + H+ + 1,2-diisoheptadecanoyl-sn-glycerol 3-phosphate in the cytosol. isoheptadecanoyl-1-acylglycerol-3-phosphate O-acyltransferase (EC 2.3.1.51), encoded by OA238_RS10260 and OA238_RS16910.
- ATP + 1,2-Diisoheptadecanoyl-sn-glycerol <-> ADP + 1,2-diisoheptadecanoyl-sn-glycerol 3-phosphate in the cytosol. isoheptadecanoyl-Diacylglycerol kinase (EC 2.7.1.107), encoded by OA238_RS18445.
- CTP + 1,2-diisoheptadecanoyl-sn-glycerol 3-phosphate <-> PPi + H+ + CDP-1,2-diisoheptadecanoylglycerol in the cytosol. isoheptadecanoyl-phosphatidate cytidylyltransferase (EC 2.7.7.41), encoded by OA238_RS11870 and OA238_RS16915.
- Glycerol-3-phosphate + CDP-1,2-diisoheptadecanoylglycerol <-> CMP + Diisoheptadecanoylphosphatidylglycerophosphate in the cytosol. isoheptadecanoyl-CDPdiacylglycerol:sn-glycerol-3-phosphate 3-phosphatidyltransferase (EC 2.7.8.5), encoded by OA238_RS20805.
- H2O + Diisoheptadecanoylphosphatidylglycerophosphate -> Phosphate + H+ + Diisoheptadecanoylphosphatidylglycerol in the cytosol. isoheptadecanoyl-Phosphatidylglycerophosphate phosphohydrolase (EC 3.1.3.27), encoded by OA238_RS10490.
- 2 Diisoheptadecanoylphosphatidylglycerol -> Glycerol + Isoheptadecanoylcardiolipin (B. subtilis) in the cytosol. isoheptadecanoyl-cardiolipin synthase, no gene assigned.
- L-Serine + CDP-1,2-diisoheptadecanoylglycerol -> CMP + 2 H+ + Diisoheptadecanoylphosphatidylserine in the cytosol. isoheptadecanoyl-CDPdiacylglycerol-serine O-phosphatidyltransferase (EC 2.7.8.8), no gene assigned.
- 2 H+ + Diisoheptadecanoylphosphatidylserine -> CO2 + Diisoheptadecanoylphosphatidylethanolamine in the cytosol. isoheptadecanoyl-phosphatidylserine decarboxylase (EC 4.1.1.65), no gene assigned.
- Isovaleryl-CoA + ACP <-> CoA + H+ + isovaleryl-ACP in the cytosol. 3-methylbutanoyl-CoA:[acyl-carrier-protein] transferase (EC 2.3.1.0), encoded by OA238_RS05875.
- Malonyl-acyl-carrierprotein- + isovaleryl-ACP -> CO2 + ACP + 5-methyl-3-oxo-hexanoyl-ACP in the cytosol. 3-methylbutanoyl-ACP:malonyl-[acyl-carrier-protein] C-acyltransferase (decarboxylating) (EC 2.3.1.0), encoded by OA238_RS12485 and OA238_RS05895 and OA238_RS18635.
- NADPH + H+ + 5-methyl-3-oxo-hexanoyl-ACP <-> NADP + 5-methyl-3-hydroxy-hexanoyl-ACP in the cytosol. 5-methyl-3-oxo-hexanoyl-ACP:NADP+ oxidoreductase (EC 1.1.1.0), encoded by OA238_RS28185 and OA238_RS24760 and OA238_RS05880 and OA238_RS21940 and OA238_RS07790 and OA238_RS21945.
- 5-methyl-3-hydroxy-hexanoyl-ACP -> H2O + 5-methyl-trans-hex-2-enoyl-ACP in the cytosol. 5-methyl-3-hydroxy-hexanoyl-ACP hydro-lyase (EC 4.2.1.0), no gene assigned.
- NADH + H+ + 5-methyl-trans-hex-2-enoyl-ACP -> NAD + 5-methyl-hexanoyl-ACP in the cytosol. 5-methyl-trans-hex-2-enoyl-ACP:NAD+ oxidoreductase (A-specific) (EC 1.3.1.0), encoded by OA238_RS12260 and OA238_RS16815.
- Malonyl-acyl-carrierprotein- + 5-methyl-hexanoyl-ACP -> CO2 + ACP + 7-methyl-3-oxo-octanoyl-ACP in the cytosol. 5-methyl-hexanoyl-ACP:malonyl-[acyl-carrier-protein] C-acyltransferase (decarboxylating) (EC 2.3.1.0), encoded by OA238_RS18635 and OA238_RS05895 and OA238_RS12485.
- NADPH + H+ + 7-methyl-3-oxo-octanoyl-ACP <-> NADP + 7-methyl-3-hydroxy-octanoyl-ACP in the cytosol. 7-methyl-3-oxo-octanoyl-ACP:NADP+ oxidoreductase (EC 1.1.1.0), encoded by OA238_RS28185 and OA238_RS24760 and OA238_RS05880 and OA238_RS21940 and OA238_RS07790 and OA238_RS21945.
- 7-methyl-3-hydroxy-octanoyl-ACP -> H2O + 7-methyl-trans-oct-2-enoyl-ACP in the cytosol. 7-methyl-3-hydroxy-octanoyl-ACP hydro-lyase (EC 4.2.1.0), no gene assigned.
- NADH + H+ + 7-methyl-trans-oct-2-enoyl-ACP -> NAD + 7-methyl-octanoyl-ACP in the cytosol. 7-methyl-trans-oct-2-enoyl-ACP:NAD+ oxidoreductase (A-specific) (EC 1.3.1.0), encoded by OA238_RS12260 and OA238_RS16815.
- Malonyl-acyl-carrierprotein- + 7-methyl-octanoyl-ACP -> CO2 + ACP + 9-methyl-3-oxo-decanoyl-ACP in the cytosol. 7-methyl-octanoyl-ACP:malonyl-[acyl-carrier-protein] C-acyltransferase (decarboxylating) (EC 2.3.1.0), encoded by OA238_RS12485 and OA238_RS05895 and OA238_RS18635.
- NADPH + H+ + 9-methyl-3-oxo-decanoyl-ACP <-> NADP + 9-methyl-3-hydroxy-decanoyl-ACP in the cytosol. 9-methyl-3-oxo-decanoyl-ACP:NADP+ oxidoreductase (EC 1.1.1.0), encoded by OA238_RS28185 and OA238_RS24760 and OA238_RS05880 and OA238_RS21940 and OA238_RS07790 and OA238_RS21945.
- 9-methyl-3-hydroxy-decanoyl-ACP -> H2O + 9-methyl-trans-dec-2-enoyl-ACP in the cytosol. 9-methyl-3-hydroxy-decanoyl-ACP hydro-lyase (EC 4.2.1.0), no gene assigned.
- NADH + H+ + 9-methyl-trans-dec-2-enoyl-ACP -> NAD + 9-methyl-decanoyl-ACP in the cytosol. 9-methyl-trans-dec-2-enoyl-ACP:NAD+ oxidoreductase (A-specific) (EC 1.3.1.0), encoded by OA238_RS12260 and OA238_RS16815.
- Malonyl-acyl-carrierprotein- + 9-methyl-decanoyl-ACP -> CO2 + ACP + 11-methyl-3-oxo-dodecanoyl-ACP in the cytosol. 9-methyl-decanoyl-ACP:malonyl-[acyl-carrier-protein] C-acyltransferase (decarboxylating) (EC 2.3.1.0), encoded by OA238_RS12485 and OA238_RS05895 and OA238_RS18635.
- NADPH + H+ + 11-methyl-3-oxo-dodecanoyl-ACP <-> NADP + 11-methyl-3-hydroxy-dodecanoyl-ACP in the cytosol. 11-methyl-3-oxo-dodecanoyl-ACP:NADP+ oxidoreductase (EC 1.1.1.0), encoded by OA238_RS28185 and OA238_RS24760 and OA238_RS05880 and OA238_RS21940 and OA238_RS07790 and OA238_RS21945.
- 11-methyl-3-hydroxy-dodecanoyl-ACP -> H2O + 11-methyl-trans-dodec-2-enoyl-ACP in the cytosol. 11-methyl-3-hydroxy-dodecanoyl-ACP hydro-lyase (EC 4.2.1.0), no gene assigned.
- NADH + H+ + 11-methyl-trans-dodec-2-enoyl-ACP -> NAD + 11-methyl-dodecanoyl-ACP in the cytosol. 11-methyl-trans-dodec-2-enoyl-ACP:NAD+ oxidoreductase (A-specific) (EC 1.3.1.0), encoded by OA238_RS12260 and OA238_RS16815.
- Malonyl-acyl-carrierprotein- + 11-methyl-dodecanoyl-ACP -> CO2 + ACP + 13-methyl-3-oxo-tetra-decanoyl-ACP in the cytosol. 11-methyl-dodecanoyl-ACP:malonyl-[acyl-carrier-protein] C-acyltransferase (decarboxylating) (EC 2.3.1.0), encoded by OA238_RS18635 and OA238_RS05895 and OA238_RS12485.
- NADPH + H+ + 13-methyl-3-oxo-tetra-decanoyl-ACP <-> NADP + 13-methyl-3-hydroxy-tetra-decanoyl-ACP in the cytosol. 13-methyl-3-oxo-tetra-decanoyl-ACP:NADP+ oxidoreductase (EC 1.1.1.0), encoded by OA238_RS28185 and OA238_RS24760 and OA238_RS05880 and OA238_RS21940 and OA238_RS07790 and OA238_RS21945.
- 13-methyl-3-hydroxy-tetra-decanoyl-ACP -> H2O + 13-methyl-trans-tetra-dec-2-enoyl-ACP in the cytosol. 13-methyl-3-hydroxy-tetra-decanoyl-ACP hydro-lyase (EC 4.2.1.0), no gene assigned.
- NADH + H+ + 13-methyl-trans-tetra-dec-2-enoyl-ACP -> NAD + 13-methyl-tetra-decanoyl-ACP in the cytosol. 13-methyl-trans-tetra-dec-2-enoyl-ACP:NAD+ oxidoreductase (A-specific) (EC 1.3.1.0), encoded by OA238_RS12260 and OA238_RS16815.
- Malonyl-acyl-carrierprotein- + 13-methyl-tetra-decanoyl-ACP -> CO2 + ACP + 15-methyl-3-oxo-hexa-decanoyl-ACP in the cytosol. 13-methyl-tetra-decanoyl-ACP:malonyl-[acyl-carrier-protein] C-acyltransferase (decarboxylating) (EC 2.3.1.0), encoded by OA238_RS18635 and OA238_RS05895 and OA238_RS12485.
- NADPH + H+ + 15-methyl-3-oxo-hexa-decanoyl-ACP <-> NADP + 15-methyl-3-hydroxy-hexa-decanoyl-ACP in the cytosol. 15-methyl-3-oxo-hexa-decanoyl-ACP:NADP+ oxidoreductase (EC 1.1.1.0), encoded by OA238_RS28185 and OA238_RS24760 and OA238_RS05880 and OA238_RS21940 and OA238_RS07790 and OA238_RS21945.
- 15-methyl-3-hydroxy-hexa-decanoyl-ACP -> H2O + 15-methyl-trans-hexa-dec-2-enoyl-ACP in the cytosol. 15-methyl-3-hydroxy-hexa-decanoyl-ACP hydro-lyase (EC 4.2.1.0), no gene assigned.
- NADH + H+ + 15-methyl-trans-hexa-dec-2-enoyl-ACP -> NAD + 15-methyl-hexa-decanoyl-ACP in the cytosol. 15-methyl-trans-hexa-dec-2-enoyl-ACP:NAD+ oxidoreductase (A-specific) (EC 1.3.1.0), encoded by OA238_RS12260 and OA238_RS16815.
- NADPH + H+ + 4-methyl-3-oxo-pentanoyl-ACP <-> NADP + 4-methyl-3-hydroxy-pentanoyl-ACP in the cytosol. 4-methyl-3-oxo-pentanoyl-ACP:NADP+ oxidoreductase (EC 1.1.1.0), encoded by OA238_RS28185 and OA238_RS24760 and OA238_RS05880 and OA238_RS21940 and OA238_RS07790 and OA238_RS21945.
- NADPH + H+ + 4-methyl-3-oxo-hexanoyl-ACP <-> NADP + 4-methyl-3-hydroxy-hexanoyl-ACP in the cytosol. 4-methyl-3-oxo-hexanoyl-ACP:NADP+ oxidoreductase (EC 1.1.1.0), encoded by OA238_RS28185 and OA238_RS24760 and OA238_RS05880 and OA238_RS21940 and OA238_RS07790 and OA238_RS21945.
- 4-methyl-3-hydroxy-hexanoyl-ACP -> H2O + 4-methyl-trans-hex-2-enoyl-ACP in the cytosol. 4-methyl-3-hydroxy-hexanoyl-ACP hydro-lyase (EC 4.2.1.0), no gene assigned.
- NADH + H+ + 4-methyl-trans-hex-2-enoyl-ACP -> NAD + 4-methyl-hexanoyl-ACP in the cytosol. 4-methyl-trans-hex-2-enoyl-ACP:NAD+ oxidoreductase (A-specific) (EC 1.3.1.0), encoded by OA238_RS12260 and OA238_RS16815.
- Malonyl-acyl-carrierprotein- + 4-methyl-hexanoyl-ACP -> CO2 + ACP + 6-methyl-3-oxo-octanoyl-ACP in the cytosol. 4-methyl-hexanoyl-ACP:malonyl-[acyl-carrier-protein] C-acyltransferase (decarboxylating) (EC 2.3.1.0), encoded by OA238_RS18635 and OA238_RS05895 and OA238_RS12485.
- NADPH + H+ + 6-methyl-3-oxo-octanoyl-ACP <-> NADP + 6-methyl-3-hydroxy-octanoyl-ACP in the cytosol. 6-methyl-3-oxo-octanoyl-ACP:NADP+ oxidoreductase (EC 1.1.1.0), encoded by OA238_RS28185 and OA238_RS24760 and OA238_RS05880 and OA238_RS21940 and OA238_RS07790 and OA238_RS21945.
- 6-methyl-3-hydroxy-octanoyl-ACP -> H2O + 6-methyl-trans-oct-2-enoyl-ACP in the cytosol. 6-methyl-3-hydroxy-octanoyl-ACP hydro-lyase (EC 4.2.1.0), no gene assigned.
- NADH + H+ + 6-methyl-trans-oct-2-enoyl-ACP -> NAD + 6-methyl-octanoyl-ACP in the cytosol. 6-methyl-trans-oct-2-enoyl-ACP:NAD+ oxidoreductase (A-specific) (EC 1.3.1.0), encoded by OA238_RS12260 and OA238_RS16815.